SRR9206081.asm1 (Gibbons-Lab/2021_microbiome_course_data): Glutamate metabolism
Organism: an organism or community that the file does not name
8 reactions and 16 genes.
The model file names no subsystems; reactions are grouped by the subsystem or pathway that their identifiers have in BiGG, VMH, KEGG or MetaCyc, so a group may be only a fragment of its pathway.

- L-Glutamine + H2O => L-Glutamate + Ammonium in the periplasm. Glutaminase (EC 1.4.1.13, 1.4.7.1, 3.5.1.2, 3.5.1.38, 4.3.3.6, 6.3.4.2, 6.3.5.2, 6.3.5.4, 6.3.5.5), encoded by k141_19_11 or k141_55_6. Rhea 15889, 15890; KEGG R00256; MetaNetX MNXR100030.
- ATP + L-Glutamate + Ammonium => ADP + L-Glutamine + H+ + Phosphate in the cytosol. Glutamine synthetase (EC 6.3.1.2), encoded by k141_26_91. Rhea 16169, 16170; KEGG R00253; MetaNetX MNXR100024.
- L-Glutamine + H2O => L-Glutamate + Ammonium in the cytosol. Glutaminase (EC 1.4.1.13, 1.4.7.1, 3.5.1.2, 3.5.1.38, 4.3.3.6, 6.3.4.2, 6.3.5.2, 6.3.5.4, 6.3.5.5), encoded by k141_109_36 or k141_19_5 or k141_20_72 or k141_23_56 or k141_55_6 or k141_64_20 or k141_64_21 or k141_96_15. Rhea 15889, 15890; KEGG R00256; MetaNetX MNXR100030.
- L-Glutamate + H+ => 4-Aminobutanoate + CO2 in the cytosol. Glutamate Decarboxylase (EC 4.1.1.15), encoded by k141_142_24 or k141_23_55. Rhea 17785, 17786; KEGG R00261; MetaNetX MNXR95942.
- L-Glutamate + H2O + NAD+ <=> 2-Oxoglutarate + H+ + NADH + Ammonium in the cytosol. Glutamate dehydrogenase  NAD (EC 1.4.1.2, 1.4.1.3, 1.4.1.4), encoded by k141_133_10. Rhea 15133, 15134; KEGG R00243; MetaNetX MNXR100085.
- L-Glutamate + H2O + NADP+ <=> 2-Oxoglutarate + H+ + NADPH + Ammonium in the cytosol. Glutamate dehydrogenase (NADP) (EC 1.4.1.13, 1.4.1.3, 1.4.1.4), encoded by k141_133_10 or (k141_109_36 and k141_64_17). Rhea 11612, 11613; KEGG R00248; MetaNetX MNXR100086.
- 2-Oxoglutarate + L-Glutamine + H+ + NADH => 2 L-Glutamate + NAD+ in the cytosol. Glutamate synthase  NADH2 (EC 1.4.1.14), encoded by k141_109_36 or k141_57_33 or k141_64_17 or (k141_64_16 and k141_64_17). Rhea 13753, 13754; KEGG R00093; MetaNetX MNXR100289.
- 2-Oxoglutarate + L-Glutamine + H+ + NADPH => 2 L-Glutamate + NADP+ in the cytosol. Glutamate synthase (NADPH) (EC 1.4.1.13), encoded by k141_109_36 or k141_57_33 or k141_64_17 or (k141_109_36 and k141_64_17) or (k141_64_16 and k141_64_17). Rhea 15501, 15502; KEGG R00114; MetaNetX MNXR100291.